De Novo Triacylglycerol Biosynthesis TG(a-25:0/13:0/22:0) (SMP0038804, PW039708)

Organism: Homo sapiens
Category: Metabolite Pathway / Metabolic

Description
A triglyceride (TG, triacylglycerol, TAG, or triacylglyceride) is an ester derived from glycerol and three fatty acids. Triglycerides are the main constituents of body fat in humans and other animals, as well as vegetable fat. They are also present in the blood to enable the bidirectional transference of adipose fat and blood glucose from the liver, and are a major component of human skin oils. (Wikipedia) De novo biosynthesis of triglycerides is also known as the phosphatidic acid pathway, and it is mainly associated with the liver and adipose tissue. All membrane-localized enzymes are coloured dark green in the image. First, dihydroxyacetone phosphate (or glycerone phosphate) from glycolysis is used by the cytosolic enzyme glycerol-3-phosphate dehydrogenase [NAD(+)] to synthesize sn-glycerol 3-phosphate. Second, the mitochondrial outer membrane enzyme glycerol-3-phosphate acyltransferase esterifies an acyl-group to the sn-1 position of sn-glycerol 3-phosphate to form 1-acyl-sn-glycerol 3-phosphate (lysophosphatidic acid or LPA). The next three steps are localized to the endoplasmic reticulum membrane. The enzyme 1-acyl-sn-glycerol-3-phosphate acyltransferase converts LPA into phosphatidic acid (1,2-diacyl-sn-glycerol 3-phosphate) by esterifying an acyl-group to the sn-2 position of the glycerol backbone. Next, magnesium-dependent phosphatidate phosphatase catalyzes the conversion of phosphatidic acid into diacylglycerol. Last, the enzyme diacylglycerol O-acyltransferase synthesizes triacylglycerol from diacylglycerol and a fatty acyl-CoA.

Reactions and transport
1. NADH + Dihydroxyacetone phosphate + Hydrogen Ion => NAD + Glycerol 3-phosphate; catalyst: Glycerol-3-phosphate dehydrogenase [NAD(+)], cytoplasmic (GPD1)
2. Anteisopentacosanoyl-CoA + Glycerol 3-phosphate => Coenzyme A + LPA(a-25:0/0:0); catalyst: Glycerol-3-phosphate acyltransferase 1, mitochondrial (GPAM)
3. LPA(a-25:0/0:0) + Tridecanoyl-CoA => Coenzyme A + PA(a-25:0/13:0); catalyst: 1-acyl-sn-glycerol-3-phosphate acyltransferase alpha (AGPAT1)
4. PA(a-25:0/13:0) + Water => DG(a-25:0/13:0/0:0) + Phosphate; catalyst: Phosphatidate phosphatase LPIN1 (LPIN1)
5. Docosanoyl-CoA + DG(a-25:0/13:0/0:0) => Coenzyme A + TG(a-25:0/13:0/22:0); catalyst: Diacylglycerol O-acyltransferase 1 (DGAT1)

Linked pathways
Glycolysis via Dihydroxyacetone phosphate

Proteins
Glycerol-3-phosphate acyltransferase 1, mitochondrial (GPAM, Q9HCL2); Glycerol-3-phosphate dehydrogenase [NAD(+)], cytoplasmic (GPD1, P21695); 1-acyl-sn-glycerol-3-phosphate acyltransferase alpha (AGPAT1, Q99943); Diacylglycerol O-acyltransferase 1 (DGAT1, O75907); Phosphatidate phosphatase LPIN1 (LPIN1, Q14693)

Metabolites
Anteisopentacosanoyl-CoA; Coenzyme A; DG(a-25:0/13:0/0:0); Dihydroxyacetone phosphate; Docosanoyl-CoA; Glycerol 3-phosphate; Hydrogen Ion; LPA(a-25:0/0:0); NAD; NADH; PA(a-25:0/13:0); Phosphate; TG(a-25:0/13:0/22:0); Tridecanoyl-CoA; Water

References
PMID 18238778, PMID 21873652, PMID 16214399, PMID 8944226, PMID 24549054, PMID 7772607, PMID 14702039, PMID 17974005